A KEGG organism pathway
Organism: Burkholderia pseudomallei 1106a (Prokaryotes > Bacteria > Betaproteobacteria > Burkholderia)
Projected from a reference pathway through KEGG orthologs, so not all of it need apply to this organism.

Reaction sequence 1:
Step 1: Acetyl-CoA + Oxaloacetate <=> Citrate. Citrate + CoA <=> Acetyl-CoA + H2O + Oxaloacetate (R00351, EC 2.3.3.1, 2.3.3.5). Catalysed by citrate synthase: BURPS1106A_0946, gltA (BURPS1106A_A2329); 2-methylcitrate synthase: prpC (BURPS1106A_A0289).
Step 2: Citrate <=> Isocitrate. Citrate <=> cis-Aconitate + H2O (R01325, EC 4.2.1.3). Catalysed by aconitate hydratase A / 2-methylisocitrate dehydratase: acnA (BURPS1106A_A2340). Then: Isocitrate <=> cis-Aconitate + H2O (R01900, EC 4.2.1.3). Catalysed by aconitate hydratase A / 2-methylisocitrate dehydratase: acnA. Alternatively: Citrate <=> Isocitrate (R01324, EC 4.2.1.3). Catalysed by aconitate hydratase A / 2-methylisocitrate dehydratase: acnA.
Step 3: Isocitrate => 2-Oxoglutarate. Isocitrate + NADP+ <=> Oxalosuccinate + NADPH + H+ (R01899, EC 1.1.1.42). Catalysed by isocitrate dehydrogenase: icd (BURPS1106A_0960). Then: Oxalosuccinate <=> 2-Oxoglutarate + CO2 (R00268, EC 1.1.1.42). Catalysed by isocitrate dehydrogenase: icd. Alternatively: Isocitrate + NADP+ <=> 2-Oxoglutarate + CO2 + NADPH + H+ (R00267, EC 1.1.1.42). Catalysed by isocitrate dehydrogenase: icd.
Step 4: 2-Oxoglutarate + Enzyme N6-(lipoyl)lysine => [Dihydrolipoyllysine-residue succinyltransferase] S-succinyldihydrolipoyllysine. 2-Oxoglutarate + Thiamin diphosphate <=> 3-Carboxy-1-hydroxypropyl-ThPP + CO2 (R00621, EC 1.2.4.2). Catalysed by 2-oxoglutarate dehydrogenase E1 component: sucA (BURPS1106A_1772). Then: 3-Carboxy-1-hydroxypropyl-ThPP + Enzyme N6-(lipoyl)lysine <=> [Dihydrolipoyllysine-residue succinyltransferase] S-succinyldihydrolipoyllysine + Thiamin diphosphate (R03316, EC 1.2.4.2). Catalysed by 2-oxoglutarate dehydrogenase E1 component: sucA. Alternatively: 2-Oxoglutarate + Enzyme N6-(lipoyl)lysine <=> [Dihydrolipoyllysine-residue succinyltransferase] S-succinyldihydrolipoyllysine + CO2 (R01700, EC 1.2.4.2). Catalysed by 2-oxoglutarate dehydrogenase E1 component: sucA.
Step 5: [Dihydrolipoyllysine-residue succinyltransferase] S-succinyldihydrolipoyllysine <=> Succinyl-CoA + Enzyme N6-(dihydrolipoyl)lysine. Succinyl-CoA + Enzyme N6-(dihydrolipoyl)lysine <=> CoA + [Dihydrolipoyllysine-residue succinyltransferase] S-succinyldihydrolipoyllysine (R02570, EC 2.3.1.61). Catalysed by 2-oxoglutarate dehydrogenase E2 component (dihydrolipoamide succinyltransferase): sucB (BURPS1106A_1773).
Step 6: Enzyme N6-(dihydrolipoyl)lysine <=> Enzyme N6-(lipoyl)lysine. Enzyme N6-(dihydrolipoyl)lysine + NAD+ <=> Enzyme N6-(lipoyl)lysine + NADH + H+ (R07618, EC 1.8.1.4). Catalysed by dihydrolipoyl dehydrogenase: lpdA (BURPS1106A_1774), lpdA (BURPS1106A_2665), lpdA (BURPS1106A_A3064).
Step 7: Succinyl-CoA <=> Succinate. ATP + Succinate + CoA <=> ADP + Orthophosphate + Succinyl-CoA (R00405, EC 6.2.1.5). Catalysed by succinyl-CoA synthetase alpha subunit: sucD (BURPS1106A_0818); succinyl-CoA synthetase beta subunit: sucC (BURPS1106A_0817). Alternatively: Succinyl-CoA + Acetate <=> Acetyl-CoA + Succinate (R10343, EC 2.8.3.18). Catalysed by succinyl-CoA:acetate CoA-transferase: BURPS1106A_A0696.
Step 8: Succinate <=> Fumarate. Quinone + Succinate <=> Hydroquinone + Fumarate (R02164, EC 1.3.5.1). Catalysed by succinate dehydrogenase flavoprotein subunit: sdhA (BURPS1106A_A2332); succinate dehydrogenase iron-sulfur subunit: sdhB (BURPS1106A_A2331), BURPS1106A_A3049; succinate dehydrogenase cytochrome b subunit: sdhC (BURPS1106A_A2334); succinate dehydrogenase membrane anchor subunit: sdhD (BURPS1106A_A2333).
Step 9: Fumarate <=> (S)-Malate. (S)-Malate <=> Fumarate + H2O (R01082, EC 4.2.1.2). Catalysed by fumarate hydratase, class I: BURPS1106A_A0527; fumarate hydratase, class II: fumC (BURPS1106A_2886).
Step 10: (S)-Malate <=> Oxaloacetate. (S)-Malate + NAD+ <=> Oxaloacetate + NADH + H+ (R00342, EC 1.1.1.37). Catalysed by malate dehydrogenase: BURPS1106A_A2336.

Reaction sequence 2:
Step 1: Pyruvate + Thiamin diphosphate => 2-(alpha-Hydroxyethyl)thiamine diphosphate. Pyruvate + Thiamin diphosphate <=> 2-(alpha-Hydroxyethyl)thiamine diphosphate + CO2 (R00014, EC 1.2.4.1). Catalysed by pyruvate dehydrogenase E1 component: pdhA (BURPS1106A_2667), BURPS1106A_A2324.
Step 2: 2-(alpha-Hydroxyethyl)thiamine diphosphate + Enzyme N6-(lipoyl)lysine <=> [Dihydrolipoyllysine-residue acetyltransferase] S-acetyldihydrolipoyllysine + Thiamin diphosphate (R03270, EC 1.2.4.1). Catalysed by pyruvate dehydrogenase E1 component: pdhA, BURPS1106A_A2324.
Step 3: [Dihydrolipoyllysine-residue acetyltransferase] S-acetyldihydrolipoyllysine <=> Acetyl-CoA + Enzyme N6-(dihydrolipoyl)lysine. Acetyl-CoA + Enzyme N6-(dihydrolipoyl)lysine <=> CoA + [Dihydrolipoyllysine-residue acetyltransferase] S-acetyldihydrolipoyllysine (R02569, EC 2.3.1.12). Catalysed by pyruvate dehydrogenase E2 component (dihydrolipoyllysine-residue acetyltransferase): pdhB (BURPS1106A_2666).
  Alternative to steps 1-3: Pyruvate => Acetyl-CoA. Pyruvate + CoA + NAD+ <=> Acetyl-CoA + CO2 + NADH + H+ (R00209, EC 1.2.1.104). Catalysed by pyruvate dehydrogenase E1 component: pdhA, BURPS1106A_A2324; dihydrolipoyl dehydrogenase: lpdA; pyruvate dehydrogenase E2 component (dihydrolipoyllysine-residue acetyltransferase): pdhB.
Step 4: Enzyme N6-(dihydrolipoyl)lysine <=> Enzyme N6-(lipoyl)lysine. Reaction R07618 (lpdA), as in step 6 of reaction sequence 1.

Further reactions:
  Oxaloacetate => Phosphoenolpyruvate. GTP + Oxaloacetate <=> GDP + Phosphoenolpyruvate + CO2 (R00431, EC 4.1.1.32). Catalysed by phosphoenolpyruvate carboxykinase (GTP): pckG (BURPS1106A_1475).
  Oxaloacetate => Phosphoenolpyruvate. ITP + Oxaloacetate <=> IDP + Phosphoenolpyruvate + CO2 (R00726, EC 4.1.1.32). Catalysed by phosphoenolpyruvate carboxykinase (GTP): pckG.

Compounds on the reference map, across all species:
Pyruvate; Acetyl-CoA; 2-Oxoglutarate; Oxaloacetate; Succinate; Thiamin diphosphate; Phosphoenolpyruvate; Succinyl-CoA; Fumarate; (S)-Malate; Citrate; Isocitrate; cis-Aconitate; 2-(alpha-Hydroxyethyl)thiamine diphosphate; Oxalosuccinate; 3-Carboxy-1-hydroxypropyl-ThPP; Enzyme N6-(lipoyl)lysine; Enzyme N6-(dihydrolipoyl)lysine; [Dihydrolipoyllysine-residue succinyltransferase] S-succinyldihydrolipoyllysine; [Dihydrolipoyllysine-residue acetyltransferase] S-acetyldihydrolipoyllysine

The pathway described above: Citrate cycle (TCA cycle) - Burkholderia pseudomallei 1106a
KEGG pathway bpl00020
Class: Metabolism > Carbohydrate metabolism

The citrate cycle (TCA cycle, Krebs cycle) is an important aerobic pathway for the final steps of the oxidation of carbohydrates and fatty acids. The cycle starts with acetyl-CoA, the activated form of acetate, derived from glycolysis and pyruvate oxidation for carbohydrates and from beta oxidation of fatty acids. The two-carbon acetyl group in acetyl-CoA is transferred to the four-carbon compound of oxaloacetate to form the six-carbon compound of citrate. In a series of reactions two carbons in citrate are oxidized to CO2 and the reaction pathway supplies NADH for use in the oxidative phosphorylation and other metabolic processes. The pathway also supplies important precursor metabolites including 2-oxoglutarate. At the end of the cycle the remaining four-carbon part is transformed back to oxaloacetate. According to the genome sequence data, many organisms seem to lack genes for the full cycle, but contain genes for specific segments.

Modules complete in this genome:
  Citrate cycle, first carbon oxidation, oxaloacetate => 2-oxoglutarate (M00010)
  Citrate cycle, second carbon oxidation, 2-oxoglutarate => oxaloacetate (M00011)
  Gluconeogenesis, oxaloacetate => fructose-6P (M00003)
  Citrate cycle (TCA cycle, Krebs cycle) (M00009)
  Pyruvate oxidation, pyruvate => acetyl-CoA (M00307)
  Methylcitrate cycle (M00982)

Related pathways:
  Glycolysis / Gluconeogenesis; Ascorbate and aldarate metabolism; Fatty acid biosynthesis; Fatty acid degradation; Oxidative phosphorylation; Arginine biosynthesis; Alanine, aspartate and glutamate metabolism; Valine, leucine and isoleucine degradation; Tyrosine metabolism; D-Amino acid metabolism; Glyoxylate and dicarboxylate metabolism
